One subsystem of Thioalkalivibrio_SEED_model (Leosair/MetNet), a genome-scale metabolic model of an organism or community that the file does not name: 4 reactions and 5 genes.
The model file names no subsystems; reactions are grouped by the subsystem or pathway that their identifiers have in BiGG, VMH, KEGG or MetaCyc, so a group may be only a fragment of its pathway.

1. rxn07312, EC 2.1.1.41
   S-Adenosyl-L-methionine + Cycloartenol <=> S-Adenosyl-homocysteine + H+ + 24-Methylenecycloartanol  (cytosol_0)
   Genes: fig.6666666.1085954.peg.3586 or fig.6666666.1085954.peg.3591

2. S-Adenosyl-L-methionine:zymosterol C-methyltransferase, EC 2.1.1.41
   S-Adenosyl-L-methionine + Zymosterol <=> S-Adenosyl-homocysteine + H+ + Fecosterol  (cytosol_0)
   Genes: fig.6666666.1085954.peg.3586 or fig.6666666.1085954.peg.3591

3. cholesterol ester acylhydrolase, EC 3.1.1.13
   H2O + Cholesterol ester <=> Carboxylic acid + H+ + Cholesterol  (cytosol_0)
   Genes: fig.6666666.1085954.peg.263 or fig.6666666.1085954.peg.577

4. Cycloeucalenol lyase (cyclopropane-decyclizing), EC 5.5.1.9
   Cycloeucalenol <=> Obtusifoliol  (cytosol_0)
   Genes: fig.6666666.1085954.peg.1975

Subsystem: Steroid biosynthesis